One subsystem of iCN718 strain model 470.2911, a genome-scale metabolic model of Acinetobacter baumannii strain 470.2911: 3 reactions and 5 genes.

- 2-Aminoethylphosphonate + Pyruvate ⇌ Phosphonoacetaldehyde + L-Alanine in the cytosol. 2 aminoethylphosphonate pyruvate transaminase (EC 2.6.1.37), encoded by ABAYE2318.
- Phosphonoacetaldehyde + H2O ⇌ Acetaldehyde + Phosphate in the cytosol. Phosphonoacetaldehyde hydrolase (EC 3.11.1.1), encoded by ABAYE2317.
- 2-Aminoethylphosphonate + N-acylsphingosine ⇌ CMP C9H12N3O8P + Ceramide 1-phosphate(2-) in the cytosol. CERMT, encoded by ABAYE1103 or ABAYE3258 or ABAYE3750.

Subsystem: Aminophosphonate metabolism